One subsystem of model_modified (SysBioChalmers/EnzymeConstrained_humanModels), a genome-scale metabolic model of Homo sapiens: 1062 reactions and 152 genes (part 1 of 5).

1. HMR_1849
   2 ATP [cytosol] + cholate [cytosol] + 2 H2O [cytosol] → 2 ADP [cytosol] + cholate [extracellular] + 2 Pi [cytosol]
   Genes: ABCC3

2. HMR_1852
   glycocholate [cytosol] + lepidimoide [cytosol] ⇌ glycocholate [extracellular] + lepidimoide [extracellular]

3. HMR_1859
   glycochenodeoxycholate [cytosol] + lepidimoide [cytosol] ⇌ glycochenodeoxycholate [extracellular] + lepidimoide [extracellular]

4. HMR_1878
   HCO3- [cytosol] + taurocholate [extracellular] → HCO3- [extracellular] + taurocholate [cytosol]
   Genes: SLCO4A1

5. HMR_1898
   glutathionyl-leukotriene C4 [cytosol] + HCO3- [cytosol] + noradrenaline [extracellular] ⇌ glutathionyl-leukotriene C4 [extracellular] + HCO3- [extracellular] + noradrenaline [cytosol]
   Genes: SLC7A9

6. HMR_1901
   glutathionyl-leukotriene C4 [cytosol] + HCO3- [cytosol] + serotonin [extracellular] ⇌ glutathionyl-leukotriene C4 [extracellular] + HCO3- [extracellular] + serotonin [cytosol]
   Genes: SLC7A9

7. HMR_1904
   acetylcholine [extracellular] + glutathionyl-leukotriene C4 [cytosol] + HCO3- [cytosol] ⇌ acetylcholine [cytosol] + glutathionyl-leukotriene C4 [extracellular] + HCO3- [extracellular]
   Genes: SLC7A9

8. HMR_1905
   acetylcholine [extracellular] + HCO3- [cytosol] + S-glutathionyl-2-4-dinitrobenzene [cytosol] ⇌ acetylcholine [cytosol] + HCO3- [extracellular] + S-glutathionyl-2-4-dinitrobenzene [extracellular]
   Genes: SLC7A9

9. HMR_1906
   acetylcholine [extracellular] + HCO3- [cytosol] + S-glutathionyl-ethacrynic acid [cytosol] ⇌ acetylcholine [cytosol] + HCO3- [extracellular] + S-glutathionyl-ethacrynic acid [extracellular]
   Genes: SLC7A9

10. HMR_6245
   acetylcholine [cytosol] ⇌ acetylcholine [extracellular]
   Genes: SLC22A3

11. HMR_1899
   HCO3- [cytosol] + noradrenaline [extracellular] + S-glutathionyl-2-4-dinitrobenzene [cytosol] ⇌ HCO3- [extracellular] + noradrenaline [cytosol] + S-glutathionyl-2-4-dinitrobenzene [extracellular]
   Genes: SLC7A9

12. HMR_1900
   HCO3- [cytosol] + noradrenaline [extracellular] + S-glutathionyl-ethacrynic acid [cytosol] ⇌ HCO3- [extracellular] + noradrenaline [cytosol] + S-glutathionyl-ethacrynic acid [extracellular]
   Genes: SLC7A9

13. HMR_1902
   HCO3- [cytosol] + serotonin [extracellular] + S-glutathionyl-2-4-dinitrobenzene [cytosol] ⇌ HCO3- [extracellular] + serotonin [cytosol] + S-glutathionyl-2-4-dinitrobenzene [extracellular]
   Genes: SLC7A9

14. HMR_1903
   HCO3- [cytosol] + serotonin [extracellular] + S-glutathionyl-ethacrynic acid [cytosol] ⇌ HCO3- [extracellular] + serotonin [cytosol] + S-glutathionyl-ethacrynic acid [extracellular]
   Genes: SLC7A9

15. HMR_1907
   dopamine [extracellular] + glutathionyl-leukotriene C4 [cytosol] + HCO3- [cytosol] ⇌ dopamine [cytosol] + glutathionyl-leukotriene C4 [extracellular] + HCO3- [extracellular]
   Genes: SLC7A9

16. HMR_1908
   dopamine [extracellular] + HCO3- [cytosol] + S-glutathionyl-2-4-dinitrobenzene [cytosol] ⇌ dopamine [cytosol] + HCO3- [extracellular] + S-glutathionyl-2-4-dinitrobenzene [extracellular]
   Genes: SLC7A9

17. HMR_1909
   dopamine [extracellular] + HCO3- [cytosol] + S-glutathionyl-ethacrynic acid [cytosol] ⇌ dopamine [cytosol] + HCO3- [extracellular] + S-glutathionyl-ethacrynic acid [extracellular]
   Genes: SLC7A9

18. HMR_6732
   dopamine [cytosol] ⇌ dopamine [extracellular]
   Genes: SLC22A3 or SLC29A4

19. HMR_7636
   2 ATP [cytosol] + 3 dopamine [cytosol] + 2 H2O [cytosol] → 2 ADP [cytosol] + 3 dopamine [extracellular] + 2 Pi [cytosol]
   Genes: SLC18A2

20. HMR_6091
   HCO3- [cytosol] + S-glutathionyl-ethacrynic acid [cytosol] + sulfotaurolithocholate [extracellular] ⇌ HCO3- [extracellular] + S-glutathionyl-ethacrynic acid [extracellular] + sulfotaurolithocholate [cytosol]
   Genes: SLCO1A2

21. HMR_6190
   glutathionyl-leukotriene C4 [cytosol] + HCO3- [cytosol] + prostaglandin E1 [extracellular] ⇌ glutathionyl-leukotriene C4 [extracellular] + HCO3- [extracellular] + prostaglandin E1 [cytosol]
   Genes: SLCO1B1

22. HMR_8934
   ATP [cytosol] + H2O [cytosol] + prostaglandin E1 [cytosol] → ADP [cytosol] + Pi [cytosol] + prostaglandin E1 [extracellular]
   Genes: ABCC4

23. HMR_6392
   ATP [cytosol] + H2O [cytosol] + sulfotaurolithocholate [cytosol] → ADP [cytosol] + Pi [cytosol] + sulfotaurolithocholate [extracellular]
   Genes: ABCC1

24. HMR_6243
   serotonin [cytosol] ⇌ serotonin [extracellular]
   Genes: SLC22A3 or SLC29A4

25. HMR_6244
   2 K+ [cytosol] + 2 Na+ [extracellular] + serotonin [extracellular] → 2 K+ [extracellular] + 2 Na+ [cytosol] + serotonin [cytosol]
   Genes: SLC6A4

26. HMR_6241
   noradrenaline [cytosol] ⇌ noradrenaline [extracellular]
   Genes: SLC22A3 or SLC29A4

27. HMR_7637
   2 ATP [cytosol] + 2 H2O [cytosol] + 3 noradrenaline [cytosol] → 2 ADP [cytosol] + 3 noradrenaline [extracellular] + 2 Pi [cytosol]
   Genes: SLC18A2

28. HMR_1895
   ATP [endoplasmic reticulum] + bilirubin-bisglucuronoside [endoplasmic reticulum] + H2O [endoplasmic reticulum] → ADP [endoplasmic reticulum] + bilirubin-bisglucuronoside [extracellular] + Pi [endoplasmic reticulum]
   Genes: ABCC2 or ABCC1

29. HMR_6250
   bilirubin-bisglucuronoside [cytosol] ⇌ bilirubin-bisglucuronoside [extracellular]

30. HMR 1897
   ATP [endoplasmic reticulum] + bilirubin-monoglucuronoside [endoplasmic reticulum] + H2O [endoplasmic reticulum] → ADP [endoplasmic reticulum] + bilirubin-monoglucuronoside [extracellular] + Pi [endoplasmic reticulum]
   Genes: ABCC2 or ABCC1

31. HMR_6258
   bilirubin-monoglucuronoside [cytosol] ⇌ bilirubin-monoglucuronoside [extracellular]

32. HMR_0004
   1-acylglycerol-chylomicron pool [extracellular] → 1-acylglycerol-chylomicron pool [cytosol]

33. HMR_0006, EC 3.1.1.34, 3.1.1.23
   VLDL → 10385 TAG-VLDL pool + VLDL remnant  (extracellular)
   Genes: ABHD12 or SDC1 or HSPG2 or ABHD6

34. HMR_0007, EC 3.1.1.34
   H2O + TAG-VLDL pool → 1,2-diacylglycerol-VLDL pool + fatty acid-VLDL pool  (extracellular)
   Genes: LPL

35. Lipoprotein Lipase, EC 3.1.1.34
   1,2-diacylglycerol-VLDL pool + H2O → 1-acylglycerol-VLDL pool + fatty acid-VLDL pool  (extracellular)
   Genes: LPL

36. HMR_0009
   1-acylglycerol-VLDL pool [extracellular] → 1-acylglycerol-VLDL pool [cytosol]

37. HMR_5241
   VLDL remnant [extracellular] → VLDL remnant [lysosome]
   Genes: LDLR

38. HMR 0015
   NEFA blood pool in → 0.0048 (10Z)-heptadecenoic acid + 0.0016 (11Z,14Z)-eicosadienoic acid + 0.0016 (11Z,14Z,17Z)-eicosatrienoic acid + 0.0001 (13Z)-eicosenoic acid + 0.0001 (13Z)-octadecenoic acid + 0.0001 (13Z,16Z)-docosadienoic acid + 0.0001 (4Z,7Z,10Z,13Z,16Z)-DPA + 0.0001 (6Z,9Z)-octadecadienoic acid + 0.0001 (6Z,9Z,12Z,15Z,18Z)-TPA + 0.0001 (6Z,9Z,12Z,15Z,18Z,21Z)-THA + 0.0001 (7Z)-octadecenoic acid + 0.0001 (7Z)-tetradecenoic acid + 0.0001 (9E)-tetradecenoic acid + 0.0001 (9Z,12Z,15Z,18Z)-TTA + 0.0001 (9Z,12Z,15Z,18Z,21Z)-TPA + 0.0001 10,13,16,19-docosatetraenoic acid + 0.0001 10,13,16-docosatriynoic acid + 0.0001 12,15,18,21-tetracosatetraenoic acid + 0.0001 13,16,19-docosatrienoic acid + 0.0001 7-palmitoleic acid + 0.0001 8,11-eicosadienoic acid + 0.0001 9-eicosenoic acid + 0.0001 9-heptadecylenic acid + 0.0017 adrenic acid + 0.0137 arachidonate + 0.0007 behenic acid + 0.0005 cerotic acid + 0.0001 cis-cetoleic acid + 0.0002 cis-erucic acid + 0.0001 cis-gondoic acid + 0.0001 cis-vaccenic acid + 0.0046 DHA + 0.0025 dihomo-gamma-linolenate + 0.0019 DPA + 0.0011 eicosanoate + 0.0001 elaidate + 0.002 EPA + 0.0048 gamma-linolenate + 0.0001 henicosanoic acid + 0.0034 lauric acid + 0.0012 lignocerate + 0.071 linoleate + 0.0005 linolenate + 0.0056 margaric acid + 0.0005 mead acid + 0.0283 myristic acid + 0.0003 nervonic acid + 0.0001 nonadecylic acid + 0.3746 oleate + 0.0001 omega-3-arachidonic acid + 0.2949 palmitate + 0.0686 palmitolate + 0.003 pentadecylic acid + 0.0001 physeteric acid + 0.1031 stearate + 0.0001 stearidonic acid + 0.0002 tricosanoic acid + 0.0001 tridecylic acid + 0.0001 ximenic acid  (extracellular)

39. HMR 0240
   (10Z)-heptadecenoic acid [extracellular] → (10Z)-heptadecenoic acid [cytosol]
   Genes: FABP3 or SLC27A1 or CD36 or SLC27A3 or FABP1 or FABP5 or SLC27A4 or FABP4

40. HMR 0243
   (10Z)-heptadecenoic acid [cytosol] + ATP [cytosol] + H2O [cytosol] → (10Z)-heptadecenoic acid [extracellular] + ADP [cytosol] + Pi [cytosol]
   Genes: ABCA1

41. HMR 0428
   (11Z,14Z)-eicosadienoic acid [extracellular] → (11Z,14Z)-eicosadienoic acid [cytosol]
   Genes: FABP3 or SLC27A1 or CD36 or SLC27A3 or FABP1 or FABP5 or SLC27A4 or FABP4

42. HMR 0431
   (11Z,14Z)-eicosadienoic acid [cytosol] + ATP [cytosol] + H2O [cytosol] → (11Z,14Z)-eicosadienoic acid [extracellular] + ADP [cytosol] + Pi [cytosol]
   Genes: ABCA1

43. HMR 0380
   (11Z,14Z,17Z)-eicosatrienoic acid [extracellular] → (11Z,14Z,17Z)-eicosatrienoic acid [cytosol]
   Genes: FABP3 or SLC27A1 or CD36 or SLC27A3 or FABP1 or FABP5 or SLC27A4 or FABP4

44. HMR 0383
   (11Z,14Z,17Z)-eicosatrienoic acid [cytosol] + ATP [cytosol] + H2O [cytosol] → (11Z,14Z,17Z)-eicosatrienoic acid [extracellular] + ADP [cytosol] + Pi [cytosol]
   Genes: ABCA1

45. HMR 0288
   (13Z)-eicosenoic acid [extracellular] → (13Z)-eicosenoic acid [cytosol]
   Genes: FABP3 or SLC27A1 or CD36 or SLC27A3 or FABP1 or FABP5 or SLC27A4 or FABP4

46. HMR 0291
   (13Z)-eicosenoic acid [cytosol] + ATP [cytosol] + H2O [cytosol] → (13Z)-eicosenoic acid [extracellular] + ADP [cytosol] + Pi [cytosol]
   Genes: ABCA1

47. HMR 0254
   (13Z)-octadecenoic acid [extracellular] → (13Z)-octadecenoic acid [cytosol]
   Genes: FABP3 or SLC27A1 or CD36 or SLC27A3 or FABP1 or FABP5 or SLC27A4 or FABP4

48. HMR 0257
   (13Z)-octadecenoic acid [cytosol] + ATP [cytosol] + H2O [cytosol] → (13Z)-octadecenoic acid [extracellular] + ADP [cytosol] + Pi [cytosol]
   Genes: ABCA1

49. HMR 0432
   (13Z,16Z)-docosadienoic acid [extracellular] → (13Z,16Z)-docosadienoic acid [cytosol]
   Genes: FABP3 or SLC27A1 or CD36 or SLC27A3 or FABP1 or FABP5 or SLC27A4 or FABP4

50. HMR 0435
   (13Z,16Z)-docosadienoic acid [cytosol] + ATP [cytosol] + H2O [cytosol] → (13Z,16Z)-docosadienoic acid [extracellular] + ADP [cytosol] + Pi [cytosol]
   Genes: ABCA1

51. HMR_0424
   (4Z,7Z,10Z,13Z,16Z)-DPA [extracellular] → (4Z,7Z,10Z,13Z,16Z)-DPA [cytosol]
   Genes: FABP3 or SLC27A1 or CD36 or SLC27A3 or FABP1 or FABP5 or SLC27A4 or FABP4

52. HMR 0427
   (4Z,7Z,10Z,13Z,16Z)-DPA [cytosol] + ATP [cytosol] + H2O [cytosol] → (4Z,7Z,10Z,13Z,16Z)-DPA [extracellular] + ADP [cytosol] + Pi [cytosol]
   Genes: ABCA1

53. HMR_0274
   (6Z,9Z)-octadecadienoic acid [extracellular] → (6Z,9Z)-octadecadienoic acid [cytosol]
   Genes: FABP3 or SLC27A1 or CD36 or SLC27A3 or FABP1 or FABP5 or SLC27A4 or FABP4

54. HMR 0277
   (6Z,9Z)-octadecadienoic acid [cytosol] + ATP [cytosol] + H2O [cytosol] → (6Z,9Z)-octadecadienoic acid [extracellular] + ADP [cytosol] + Pi [cytosol]
   Genes: ABCA1

55. HMR_0420
   (6Z,9Z,12Z,15Z,18Z)-TPA [extracellular] → (6Z,9Z,12Z,15Z,18Z)-TPA [cytosol]
   Genes: FABP3 or SLC27A1 or CD36 or SLC27A3 or FABP1 or FABP5 or SLC27A4 or FABP4

56. HMR 0423
   (6Z,9Z,12Z,15Z,18Z)-TPA [cytosol] + ATP [cytosol] + H2O [cytosol] → (6Z,9Z,12Z,15Z,18Z)-TPA [extracellular] + ADP [cytosol] + Pi [cytosol]
   Genes: ABCA1

57. HMR_0372
   (6Z,9Z,12Z,15Z,18Z,21Z)-THA [extracellular] → (6Z,9Z,12Z,15Z,18Z,21Z)-THA [cytosol]
   Genes: FABP3 or SLC27A1 or CD36 or SLC27A3 or FABP1 or FABP5 or SLC27A4 or FABP4

58. HMR 0375
   (6Z,9Z,12Z,15Z,18Z,21Z)-THA [cytosol] + ATP [cytosol] + H2O [cytosol] → (6Z,9Z,12Z,15Z,18Z,21Z)-THA [extracellular] + ADP [cytosol] + Pi [cytosol]
   Genes: ABCA1

59. HMR 0270
   (7Z)-octadecenoic acid [extracellular] → (7Z)-octadecenoic acid [cytosol]
   Genes: FABP3 or SLC27A1 or CD36 or SLC27A3 or FABP1 or FABP5 or SLC27A4 or FABP4

60. HMR 0273
   (7Z)-octadecenoic acid [cytosol] + ATP [cytosol] + H2O [cytosol] → (7Z)-octadecenoic acid [extracellular] + ADP [cytosol] + Pi [cytosol]
   Genes: ABCA1

61. HMR 0203
   (7Z)-tetradecenoic acid [extracellular] → (7Z)-tetradecenoic acid [cytosol]
   Genes: FABP3 or SLC27A1 or CD36 or SLC27A3 or FABP1 or FABP5 or SLC27A4 or FABP4

62. HMR 0207
   (7Z)-tetradecenoic acid [cytosol] + ATP [cytosol] + H2O [cytosol] → (7Z)-tetradecenoic acid [extracellular] + ADP [cytosol] + Pi [cytosol]
   Genes: ABCA1

63. HMR_0199
   (9E)-tetradecenoic acid [extracellular] → (9E)-tetradecenoic acid [cytosol]
   Genes: FABP3 or SLC27A1 or CD36 or SLC27A3 or FABP1 or FABP5 or SLC27A4 or FABP4

64. HMR_0202
   (9E)-tetradecenoic acid [cytosol] + ATP [cytosol] + H2O [cytosol] → (9E)-tetradecenoic acid [extracellular] + ADP [cytosol] + Pi [cytosol]
   Genes: ABCA1

65. HMR_0416
   (9Z,12Z,15Z,18Z)-TTA [extracellular] → (9Z,12Z,15Z,18Z)-TTA [cytosol]
   Genes: FABP3 or SLC27A1 or CD36 or SLC27A3 or FABP1 or FABP5 or SLC27A4 or FABP4

66. HMR 0419
   (9Z,12Z,15Z,18Z)-TTA [cytosol] + ATP [cytosol] + H2O [cytosol] → (9Z,12Z,15Z,18Z)-TTA [extracellular] + ADP [cytosol] + Pi [cytosol]
   Genes: ABCA1

67. HMR_0368
   (9Z,12Z,15Z,18Z,21Z)-TPA [extracellular] → (9Z,12Z,15Z,18Z,21Z)-TPA [cytosol]
   Genes: FABP3 or SLC27A1 or CD36 or SLC27A3 or FABP1 or FABP5 or SLC27A4 or FABP4

68. HMR 0371
   (9Z,12Z,15Z,18Z,21Z)-TPA [cytosol] + ATP [cytosol] + H2O [cytosol] → (9Z,12Z,15Z,18Z,21Z)-TPA [extracellular] + ADP [cytosol] + Pi [cytosol]
   Genes: ABCA1

69. HMR 0388
   10,13,16,19-docosatetraenoic acid [extracellular] → 10,13,16,19-docosatetraenoic acid [cytosol]
   Genes: FABP3 or SLC27A1 or CD36 or SLC27A3 or FABP1 or FABP5 or SLC27A4 or FABP4

70. HMR 0391
   10,13,16,19-docosatetraenoic acid [cytosol] + ATP [cytosol] + H2O [cytosol] → 10,13,16,19-docosatetraenoic acid [extracellular] + ADP [cytosol] + Pi [cytosol]
   Genes: ABCA1

71. HMR 0436
   10,13,16-docosatriynoic acid [extracellular] → 10,13,16-docosatriynoic acid [cytosol]
   Genes: FABP3 or SLC27A1 or CD36 or SLC27A3 or FABP1 or FABP5 or SLC27A4 or FABP4

72. HMR 0439
   10,13,16-docosatriynoic acid [cytosol] + ATP [cytosol] + H2O [cytosol] → 10,13,16-docosatriynoic acid [extracellular] + ADP [cytosol] + Pi [cytosol]
   Genes: ABCA1

73. HMR 0392
   12,15,18,21-tetracosatetraenoic acid [extracellular] → 12,15,18,21-tetracosatetraenoic acid [cytosol]
   Genes: FABP3 or SLC27A1 or CD36 or SLC27A3 or FABP1 or FABP5 or SLC27A4 or FABP4

74. HMR 0395
   12,15,18,21-tetracosatetraenoic acid [cytosol] + ATP [cytosol] + H2O [cytosol] → 12,15,18,21-tetracosatetraenoic acid [extracellular] + ADP [cytosol] + Pi [cytosol]
   Genes: ABCA1

75. HMR 0384
   13,16,19-docosatrienoic acid [extracellular] → 13,16,19-docosatrienoic acid [cytosol]
   Genes: FABP3 or SLC27A1 or CD36 or SLC27A3 or FABP1 or FABP5 or SLC27A4 or FABP4

76. HMR 0387
   13,16,19-docosatrienoic acid [cytosol] + ATP [cytosol] + H2O [cytosol] → 13,16,19-docosatrienoic acid [extracellular] + ADP [cytosol] + Pi [cytosol]
   Genes: ABCA1

77. HMR 0232
   7-palmitoleic acid [extracellular] → 7-palmitoleic acid [cytosol]
   Genes: FABP3 or SLC27A1 or CD36 or SLC27A3 or FABP1 or FABP5 or SLC27A4 or FABP4

78. HMR 0235
   7-palmitoleic acid [cytosol] + ATP [cytosol] + H2O [cytosol] → 7-palmitoleic acid [extracellular] + ADP [cytosol] + Pi [cytosol]
   Genes: ABCA1

79. HMR 0300
   8,11-eicosadienoic acid [extracellular] → 8,11-eicosadienoic acid [cytosol]
   Genes: FABP3 or SLC27A1 or CD36 or SLC27A3 or FABP1 or FABP5 or SLC27A4 or FABP4

80. HMR 0303
   8,11-eicosadienoic acid [cytosol] + ATP [cytosol] + H2O [cytosol] → 8,11-eicosadienoic acid [extracellular] + ADP [cytosol] + Pi [cytosol]
   Genes: ABCA1

81. HMR 0296
   9-eicosenoic acid [extracellular] → 9-eicosenoic acid [cytosol]
   Genes: FABP3 or SLC27A1 or CD36 or SLC27A3 or FABP1 or FABP5 or SLC27A4 or FABP4

82. HMR 0299
   9-eicosenoic acid [cytosol] + ATP [cytosol] + H2O [cytosol] → 9-eicosenoic acid [extracellular] + ADP [cytosol] + Pi [cytosol]
   Genes: ABCA1

83. HMR 0244
   9-heptadecylenic acid [extracellular] → 9-heptadecylenic acid [cytosol]
   Genes: FABP3 or SLC27A1 or CD36 or SLC27A3 or FABP1 or FABP5 or SLC27A4 or FABP4

84. HMR 0247
   9-heptadecylenic acid [cytosol] + ATP [cytosol] + H2O [cytosol] → 9-heptadecylenic acid [extracellular] + ADP [cytosol] + Pi [cytosol]
   Genes: ABCA1

85. HMR_0412
   adrenic acid [extracellular] → adrenic acid [cytosol]
   Genes: FABP3 or SLC27A1 or CD36 or SLC27A3 or FABP1 or FABP5 or SLC27A4 or FABP4

86. HMR 0415
   adrenic acid [cytosol] + ATP [cytosol] + H2O [cytosol] → ADP [cytosol] + adrenic acid [extracellular] + Pi [cytosol]
   Genes: ABCA1

87. HMR_8944, EC 6.2.1.-
   adrenic acid [extracellular] + Na+ [extracellular] → adrenic acid [cytosol] + Na+ [cytosol]
   Genes: SLC27A1 or SLC27A3 or SLC27A4

88. HMR_0408
   arachidonate [extracellular] → arachidonate [cytosol]
   Genes: FABP3 or SLC27A1 or CD36 or SLC27A3 or FABP1 or FABP5 or SLC27A4 or FABP4

89. HMR_0411
   arachidonate [cytosol] + ATP [cytosol] + H2O [cytosol] → ADP [cytosol] + arachidonate [extracellular] + Pi [cytosol]
   Genes: ABCA1

90. HMR_8943, EC 6.2.1.-
   arachidonate [extracellular] + Na+ [extracellular] → arachidonate [cytosol] + Na+ [cytosol]
   Genes: SLC27A1 or SLC27A3 or SLC27A4

91. HMR_0312
   behenic acid [extracellular] → behenic acid [cytosol]
   Genes: FABP3 or SLC27A1 or CD36 or SLC27A3 or FABP1 or FABP5 or SLC27A4 or FABP4

92. HMR 0317
   ATP [cytosol] + behenic acid [cytosol] + H2O [cytosol] → ADP [cytosol] + behenic acid [extracellular] + Pi [cytosol]
   Genes: ABCA1

93. HMR_0340
   cerotic acid [extracellular] → cerotic acid [cytosol]
   Genes: FABP3 or SLC27A1 or CD36 or SLC27A3 or FABP1 or FABP5 or SLC27A4 or FABP4

94. HMR 0343
   ATP [cytosol] + cerotic acid [cytosol] + H2O [cytosol] → ADP [cytosol] + cerotic acid [extracellular] + Pi [cytosol]
   Genes: ABCA1

95. HMR 0322
   cis-cetoleic acid [extracellular] → cis-cetoleic acid [cytosol]
   Genes: FABP3 or SLC27A1 or CD36 or SLC27A3 or FABP1 or FABP5 or SLC27A4 or FABP4

96. HMR 0325
   ATP [cytosol] + cis-cetoleic acid [cytosol] + H2O [cytosol] → ADP [cytosol] + cis-cetoleic acid [extracellular] + Pi [cytosol]
   Genes: ABCA1

97. HMR_0318
   cis-erucic acid [extracellular] → cis-erucic acid [cytosol]
   Genes: FABP3 or SLC27A1 or CD36 or SLC27A3 or FABP1 or FABP5 or SLC27A4 or FABP4

98. HMR 0321
   ATP [cytosol] + cis-erucic acid [cytosol] + H2O [cytosol] → ADP [cytosol] + cis-erucic acid [extracellular] + Pi [cytosol]
   Genes: ABCA1

99. HMR 0292
   cis-gondoic acid [extracellular] → cis-gondoic acid [cytosol]
   Genes: FABP3 or SLC27A1 or CD36 or SLC27A3 or FABP1 or FABP5 or SLC27A4 or FABP4

100. HMR_0295
   ATP [cytosol] + cis-gondoic acid [cytosol] + H2O [cytosol] → ADP [cytosol] + cis-gondoic acid [extracellular] + Pi [cytosol]
   Genes: ABCA1

101. HMR_0258
   cis-vaccenic acid [extracellular] → cis-vaccenic acid [cytosol]
   Genes: FABP3 or SLC27A1 or CD36 or SLC27A3 or FABP1 or FABP5 or SLC27A4 or FABP4

102. HMR 0261
   ATP [cytosol] + cis-vaccenic acid [cytosol] + H2O [cytosol] → ADP [cytosol] + cis-vaccenic acid [extracellular] + Pi [cytosol]
   Genes: ABCA1

103. HMR_0376
   DHA [extracellular] → DHA [cytosol]
   Genes: FABP3 or SLC27A1 or CD36 or SLC27A3 or FABP1 or FABP5 or SLC27A4 or FABP4

104. HMR_0379
   ATP [cytosol] + DHA [cytosol] + H2O [cytosol] → ADP [cytosol] + DHA [extracellular] + Pi [cytosol]
   Genes: ABCA1

105. HMR_8945, EC 6.2.1.-
   DHA [extracellular] + Na+ [extracellular] → DHA [cytosol] + Na+ [cytosol]
   Genes: SLC27A1 or SLC27A3 or SLC27A4

106. HMR_0404
   dihomo-gamma-linolenate [extracellular] → dihomo-gamma-linolenate [cytosol]
   Genes: FABP3 or SLC27A1 or CD36 or SLC27A3 or FABP1 or FABP5 or SLC27A4 or FABP4

107. HMR_0407
   ATP [cytosol] + dihomo-gamma-linolenate [cytosol] + H2O [cytosol] → ADP [cytosol] + dihomo-gamma-linolenate [extracellular] + Pi [cytosol]
   Genes: ABCA1

108. HMR_0364
   DPA [extracellular] → DPA [cytosol]
   Genes: FABP3 or SLC27A1 or CD36 or SLC27A3 or FABP1 or FABP5 or SLC27A4 or FABP4

109. HMR 0367
   ATP [cytosol] + DPA [cytosol] + H2O [cytosol] → ADP [cytosol] + DPA [extracellular] + Pi [cytosol]
   Genes: ABCA1

110. HMR_0282
   eicosanoate [extracellular] → eicosanoate [cytosol]
   Genes: FABP3 or SLC27A1 or CD36 or SLC27A3 or FABP1 or FABP5 or SLC27A4 or FABP4

111. HMR 0287
   ATP [cytosol] + eicosanoate [cytosol] + H2O [cytosol] → ADP [cytosol] + eicosanoate [extracellular] + Pi [cytosol]
   Genes: ABCA1

112. HMR_8942, EC 6.2.1.-
   eicosanoate [extracellular] + Na+ [extracellular] → eicosanoate [cytosol] + Na+ [cytosol]
   Genes: SLC27A1 or SLC27A3 or SLC27A4

113. HMR_0266
   elaidate [extracellular] → elaidate [cytosol]
   Genes: FABP3 or SLC27A1 or CD36 or SLC27A3 or FABP1 or FABP5 or SLC27A4 or FABP4

114. HMR_0269
   ATP [cytosol] + elaidate [cytosol] + H2O [cytosol] → ADP [cytosol] + elaidate [extracellular] + Pi [cytosol]
   Genes: ABCA1

115. HMR_0360
   EPA [extracellular] → EPA [cytosol]
   Genes: FABP3 or SLC27A1 or CD36 or SLC27A3 or FABP1 or FABP5 or SLC27A4 or FABP4

116. HMR 0363
   ATP [cytosol] + EPA [cytosol] + H2O [cytosol] → ADP [cytosol] + EPA [extracellular] + Pi [cytosol]
   Genes: ABCA1

117. HMR_0400
   gamma-linolenate [extracellular] → gamma-linolenate [cytosol]
   Genes: FABP3 or SLC27A1 or CD36 or SLC27A3 or FABP1 or FABP5 or SLC27A4 or FABP4

118. HMR_0403
   ATP [cytosol] + gamma-linolenate [cytosol] + H2O [cytosol] → ADP [cytosol] + gamma-linolenate [extracellular] + Pi [cytosol]
   Genes: ABCA1

119. HMR 0308
   henicosanoic acid [extracellular] → henicosanoic acid [cytosol]
   Genes: FABP3 or SLC27A1 or CD36 or SLC27A3 or FABP1 or FABP5 or SLC27A4 or FABP4

120. HMR 0311
   ATP [cytosol] + H2O [cytosol] + henicosanoic acid [cytosol] → ADP [cytosol] + henicosanoic acid [extracellular] + Pi [cytosol]
   Genes: ABCA1

121. HMR_0187
   lauric acid [extracellular] → lauric acid [cytosol]
   Genes: FABP3 or SLC27A1 or CD36 or SLC27A3 or FABP1 or FABP5 or SLC27A4 or FABP4

122. HMR_0190
   ATP [cytosol] + H2O [cytosol] + lauric acid [cytosol] → ADP [cytosol] + lauric acid [extracellular] + Pi [cytosol]
   Genes: CA9 or CA14 or NAE1 or ABCA1 or AP1G1 or CA5B or CA5A or CA13

123. HMR_0330
   lignocerate [extracellular] → lignocerate [cytosol]
   Genes: FABP3 or SLC27A1 or CD36 or SLC27A3 or FABP1 or FABP5 or SLC27A4 or FABP4

124. HMR_0335
   ATP [cytosol] + H2O [cytosol] + lignocerate [cytosol] → ADP [cytosol] + lignocerate [extracellular] + Pi [cytosol]
   Genes: ABCA1

125. HMR_8946, EC 6.2.1.-
   lignocerate [extracellular] + Na+ [extracellular] → lignocerate [cytosol] + Na+ [cytosol]
   Genes: SLC27A1 or SLC27A3 or SLC27A4

126. HMR_0396
   linoleate [extracellular] → linoleate [cytosol]
   Genes: FABP3 or SLC27A1 or CD36 or SLC27A3 or FABP1 or FABP5 or SLC27A4 or FABP4

127. HMR_0399
   ATP [cytosol] + H2O [cytosol] + linoleate [cytosol] → ADP [cytosol] + linoleate [extracellular] + Pi [cytosol]
   Genes: ABCA1

128. HMR_0348
   linolenate [extracellular] → linolenate [cytosol]
   Genes: FABP3 or SLC27A1 or CD36 or SLC27A3 or FABP1 or FABP5 or SLC27A4 or FABP4

129. HMR_0351
   ATP [cytosol] + H2O [cytosol] + linolenate [cytosol] → ADP [cytosol] + linolenate [extracellular] + Pi [cytosol]
   Genes: ABCA1

130. HMR_0236
   margaric acid [extracellular] → margaric acid [cytosol]
   Genes: FABP3 or SLC27A1 or CD36 or SLC27A3 or FABP1 or FABP5 or SLC27A4 or FABP4

131. HMR 0239
   ATP [cytosol] + H2O [cytosol] + margaric acid [cytosol] → ADP [cytosol] + margaric acid [extracellular] + Pi [cytosol]
   Genes: ABCA1

132. HMR 0304
   mead acid [extracellular] → mead acid [cytosol]
   Genes: FABP3 or SLC27A1 or CD36 or SLC27A3 or FABP1 or FABP5 or SLC27A4 or FABP4

133. HMR 0307
   ATP [cytosol] + H2O [cytosol] + mead acid [cytosol] → ADP [cytosol] + mead acid [extracellular] + Pi [cytosol]
   Genes: ABCA1

134. HMR_0018
   cholesterol [cytosol] ⇌ cholesterol [extracellular]
   Genes: NPC1L1

135. HMR 0019
   cholesterol-ester pool [extracellular] → cholesterol-ester pool [lysosome]
   Genes: SCARB1

136. HMR 0164
   valeric acid [extracellular] ⇌ valeric acid [cytosol]
   Genes: FABP3 or SLC27A1 or CD36 or SLC27A3 or FABP1 or FABP5 or SLC27A4 or FABP4

137. HMR 0167
   hexanoic acid [extracellular] ⇌ hexanoic acid [cytosol]
   Genes: FABP3 or SLC27A1 or CD36 or SLC27A3 or FABP1 or FABP5 or SLC27A4 or FABP4

138. HMR 0170
   heptylic acid [extracellular] ⇌ heptylic acid [cytosol]
   Genes: FABP3 or SLC27A1 or CD36 or SLC27A3 or FABP1 or FABP5 or SLC27A4 or FABP4

139. HMR_0173
   octanoic acid [extracellular] ⇌ octanoic acid [cytosol]
   Genes: FABP3 or SLC27A1 or CD36 or SLC27A3 or FABP1 or FABP5 or SLC27A4 or FABP4

140. HMR 0176
   nonanoic acid [extracellular] ⇌ nonanoic acid [cytosol]
   Genes: FABP3 or SLC27A1 or CD36 or SLC27A3 or FABP1 or FABP5 or SLC27A4 or FABP4

141. HMR_0179
   decanoic acid [extracellular] ⇌ decanoic acid [cytosol]
   Genes: FABP3 or SLC27A1 or CD36 or SLC27A3 or FABP1 or FABP5 or SLC27A4 or FABP4

142. HMR 0183
   undecylic acid [extracellular] ⇌ undecylic acid [cytosol]
   Genes: FABP3 or SLC27A1 or CD36 or SLC27A3 or FABP1 or FABP5 or SLC27A4 or FABP4

143. HMR_0440
   phytanic acid [extracellular] → phytanic acid [cytosol]

144. HMR_0444
   glycerol [cytosol] ⇌ glycerol [extracellular]
   Genes: AQP3

145. HMR_0470
   ATP [cytosol] + bile-PC pool [cytosol] + H2O [cytosol] → ADP [cytosol] + bile-PC pool [extracellular] + Pi [cytosol]
   Genes: ABCB4

146. HMR_0476
   ATP [cytosol] + H2O [cytosol] + PC-LD pool [cytosol] → ADP [cytosol] + PC-LD pool [extracellular] + Pi [cytosol]
   Genes: ABCB4 or ABCA1

147. HMR 0770
   glucosylceramide pool [cytosol] ⇌ glucosylceramide pool [extracellular]
   Genes: GLTP

148. HMR_1082
   leukotriene C4 [cytosol] → leukotriene C4 [extracellular]
   Genes: ABCC1

149. HMR_1086
   leukotriene E4 [cytosol] ⇌ leukotriene E4 [extracellular]

150. HMR_1911
   ATP [cytosol] + cholesterol [cytosol] + H2O [cytosol] → ADP [cytosol] + cholesterol [extracellular] + Pi [cytosol]
   Genes: ABCG5 or ABCG8 or ABCA1

151. HMR_1919, EC 2.8.2.2
   cholesterol + PAPS → cholesterol-sulfate + PAP  (cytosol)
   Genes: SULT2B1

152. HMR_3858
   D-lactate [extracellular] + H+ [extracellular] → D-lactate [cytosol] + H+ [cytosol]
   Genes: SLC16A6 or SLC16A3 or SLC16A1 or SLC16A4 or SLC16A5

153. HMR_3959
   O2- [cytosol] ⇌ O2- [extracellular]

154. HMR_4249
   xanthurenate [cytosol] ⇌ xanthurenate [extracellular]

155. HMR_4691
   4-aminobutyrate [extracellular] + 2 Na+ [extracellular] → 4-aminobutyrate [cytosol] + 2 Na+ [cytosol]
   Genes: SLC6A12 or SLC6A11

156. HMR_4721
   Na+ [extracellular] + pantothenate [extracellular] → Na+ [cytosol] + pantothenate [cytosol]
   Genes: SLC5A6

157. HMR_4873
   NH3 [cytosol] ⇌ NH3 [extracellular]
   Genes: RHAG

158. HMR_4885
   H2O [cytosol] ⇌ H2O [extracellular]
   Genes: AQP3

159. HMR_4896
   O2 [cytosol] ⇌ O2 [extracellular]

160. HMR_4910
   3 Na+ [extracellular] + Pi [extracellular] → 3 Na+ [cytosol] + Pi [cytosol]
   Genes: SLC17A2

161. HMR_4911
   3 Na+ [extracellular] + 2 Pi [extracellular] → 3 Na+ [cytosol] + 2 Pi [cytosol]
   Genes: SLC20A1 or SLC20A2

162. HMR_4912
   2 Na+ [extracellular] + Pi [extracellular] → 2 Na+ [cytosol] + Pi [cytosol]
   Genes: SLC20A1 or SLC20A2

163. HMR_4919
   CO2 [cytosol] ⇌ CO2 [extracellular]

164. HMR_4938
   3 Na+ [extracellular] + succinate [extracellular] → 3 Na+ [cytosol] + succinate [cytosol]
   Genes: SLC13A3

165. HMR_4947
   UTP [cytosol] ⇌ UTP [extracellular]

166. HMR_4954
   choline [cytosol] ⇌ choline [extracellular]
   Genes: SLC44A1 or SLC44A2 or SLC44A5 or SLC44A3 or SLC22A5 or SLC44A4

167. HMR_4994
   spermidine [cytosol] ⇌ spermidine [extracellular]
   Genes: SLC22A1

168. HMR_4996
   glucosamine [extracellular] → glucosamine [cytosol]
   Genes: SLC2A1 or SLC2A2 or SLC2A4

169. HMR_4999
   histamine [cytosol] ⇌ histamine [extracellular]
   Genes: SLC22A3

170. HMR_5000
   ethanol [cytosol] ⇌ ethanol [extracellular]

171. HMR_5003
   cytidine [cytosol] ⇌ cytidine [extracellular]
   Genes: SLC29A1

172. HMR_5008
   deoxyuridine [cytosol] ⇌ deoxyuridine [extracellular]
   Genes: SLC29A1

173. HMR_5010
   pyridoxamine [cytosol] ⇌ pyridoxamine [extracellular]

174. HMR_5021
   ascorbate [extracellular] + Na+ [extracellular] → ascorbate [cytosol] + Na+ [cytosol]
   Genes: SLC23A2 or SLC23A1

175. HMR_5023
   NH4+ [cytosol] ⇌ NH4+ [extracellular]
   Genes: RHAG

176. HMR_5032
   adenosine [cytosol] ⇌ adenosine [extracellular]
   Genes: SLC29A1 or SLC29A4

177. HMR_4844, EC 2.3.1.85
   adenosine [cytosol] + inosine [extracellular] ⇌ adenosine [extracellular] + inosine [cytosol]
   Genes: FASN

178. HMR_5042
   inosine [cytosol] ⇌ inosine [extracellular]
   Genes: SLC29A1

179. HMR_5034
   thymidine [cytosol] ⇌ thymidine [extracellular]
   Genes: SLC29A1

180. HMR_5035
   uridine [cytosol] ⇌ uridine [extracellular]
   Genes: SLC29A1

181. HMR_5037
   guanosine [cytosol] ⇌ guanosine [extracellular]
   Genes: SLC29A1

182. HMR_5198
   albumin [cytosol] ⇌ albumin [extracellular]

183. HMR_5232
   HDL remnant [extracellular] → HDL remnant [lysosome]

184. HMR_5237
   LDL remnant [extracellular] → LDL remnant [lysosome]

185. HMR_5246
   chylomicron remnant [extracellular] → chylomicron remnant [lysosome]
   Genes: LDLR

186. HMR_5295, EC 3.6.3.9
   ATP [cytosol] + H2O [cytosol] + K+ [extracellular] + Na+ [cytosol] → ADP [cytosol] + K+ [cytosol] + Na+ [extracellular] + Pi [cytosol]
   Genes: ATP1A3 or ATP1A1

187. HMR_5296
   methanol [cytosol] ⇌ methanol [extracellular]

188. HMR_5303
   ATP [cytosol] ⇌ ATP [extracellular]

189. HMR_5328
   aspartate [extracellular] + Na+ [extracellular] → aspartate [cytosol] + Na+ [cytosol]
   Genes: SLC1A2 or SLC25A20

190. HMR_5413
   H+ [extracellular] + Pi [extracellular] → H+ [cytosol] + Pi [cytosol]
   Genes: SLC20A1 or SLC20A2

191. HMR_5429
   ATP [cytosol] + H2O [cytosol] + 2 K+ [extracellular] + 3 Na+ [cytosol] → ADP [cytosol] + 2 K+ [cytosol] + 3 Na+ [extracellular] + Pi [cytosol]
   Genes: ATP1A3 or ATP1B1 or ATP1A1

192. HMR_5430
   H+ [cytosol] + Na+ [extracellular] → H+ [extracellular] + Na+ [cytosol]
   Genes: SLC9A1

193. HMR_5432
   HCO3- [cytosol] + Na+ [cytosol] → HCO3- [extracellular] + Na+ [extracellular]
   Genes: SLC4A7

194. HMR_5440
   bilirubin [extracellular] → bilirubin [cytosol]

195. HMR_5442
   ATP [cytosol] + GSH [cytosol] + H2O [cytosol] → ADP [cytosol] + GSH [extracellular] + Pi [cytosol]
   Genes: ABCC5

196. HMR_5443
   ATP [cytosol] + glutathionyl-leukotriene C4 [cytosol] + H2O [cytosol] → ADP [cytosol] + glutathionyl-leukotriene C4 [extracellular] + Pi [cytosol]
   Genes: ABCC5

197. HMR_5444
   ATP [cytosol] + H2O [cytosol] + S-glutathionyl-2-4-dinitrobenzene [cytosol] → ADP [cytosol] + Pi [cytosol] + S-glutathionyl-2-4-dinitrobenzene [extracellular]
   Genes: ABCC5

198. HMR_5445
   ATP [cytosol] + H2O [cytosol] + S-glutathionyl-ethacrynic acid [cytosol] → ADP [cytosol] + Pi [cytosol] + S-glutathionyl-ethacrynic acid [extracellular]
   Genes: ABCC5

199. HMR_5447
   aspartate [extracellular] + H+ [extracellular] + K+ [cytosol] + 3 Na+ [extracellular] → aspartate [cytosol] + H+ [cytosol] + K+ [extracellular] + 3 Na+ [cytosol]
   Genes: SLC1A2

200. HMR_5451
   2 Na+ [extracellular] + taurine [extracellular] → 2 Na+ [cytosol] + taurine [cytosol]
   Genes: SLC6A6

201. HMR_5994
   citrate [extracellular] + Na+ [extracellular] → citrate [cytosol] + Na+ [cytosol]
   Genes: SLC13A5

202. HMR_5996
   citrate [extracellular] + 3 Na+ [extracellular] → citrate [cytosol] + 3 Na+ [cytosol]
   Genes: SLC7A6 or SLC13A3

203. HMR_5997
   citrate [extracellular] + 4 Na+ [extracellular] → citrate [cytosol] + 4 Na+ [cytosol]
   Genes: SLC13A5

204. HMR_6059
   H+ [extracellular] + thiamin [extracellular] → H+ [cytosol] + thiamin [cytosol]
   Genes: SLC19A2

205. HMR_6098
   HCO3- [cytosol] + triiodothyronine [extracellular] → HCO3- [extracellular] + triiodothyronine [cytosol]
   Genes: SLCO4A1

206. HMR_6129
   estrone 3-sulfate [extracellular] + HCO3- [cytosol] → estrone 3-sulfate [cytosol] + HCO3- [extracellular]
   Genes: SLCO4A1 or SLCO2B1

207. HMR_6247
   prostaglandin F2alpha [extracellular] → prostaglandin F2alpha [cytosol]
   Genes: SLC22A3

208. HMR_6248
   estrone 3-sulfate [extracellular] → estrone 3-sulfate [cytosol]
   Genes: SLCO2B1

209. HMR_6249
   dehydroepiandrosterone sulfate [extracellular] → dehydroepiandrosterone sulfate [cytosol]
   Genes: ABCC11 or SLCO2B1

210. HMR_7951
   dehydroepiandrosterone sulfate [cytosol] ⇌ dehydroepiandrosterone sulfate [endoplasmic reticulum]

Subsystem: Transport, extracellular